De Novo Triacylglycerol Biosynthesis TG(16:1(9Z)/20:2(11Z,14Z)/22:5(7Z,10Z,13Z,16Z,19Z)) (SMP0032883, PW033783)

Organism: Homo sapiens
Category: Metabolic

Description
A triglyceride (TG, triacylglycerol, TAG, or triacylglyceride) is an ester derived from glycerol and three fatty acids. Triglycerides are the main constituents of body fat in humans and other animals, as well as vegetable fat. They are also present in the blood to enable the bidirectional transference of adipose fat and blood glucose from the liver, and are a major component of human skin oils. (Wikipedia) De novo biosynthesis of triglycerides is also known as the phosphatidic acid pathway, and it is mainly associated with the liver and adipose tissue. All membrane-localized enzymes are coloured dark green in the image. First, dihydroxyacetone phosphate (or glycerone phosphate) from glycolysis is used by the cytosolic enzyme glycerol-3-phosphate dehydrogenase [NAD(+)] to synthesize sn-glycerol 3-phosphate. Second, the mitochondrial outer membrane enzyme glycerol-3-phosphate acyltransferase esterifies an acyl-group to the sn-1 position of sn-glycerol 3-phosphate to form 1-acyl-sn-glycerol 3-phosphate (lysophosphatidic acid or LPA). The next three steps are localized to the endoplasmic reticulum membrane. The enzyme 1-acyl-sn-glycerol-3-phosphate acyltransferase converts LPA into phosphatidic acid (1,2-diacyl-sn-glycerol 3-phosphate) by esterifying an acyl-group to the sn-2 position of the glycerol backbone. Next, magnesium-dependent phosphatidate phosphatase catalyzes the conversion of phosphatidic acid into diacylglycerol. Last, the enzyme diacylglycerol O-acyltransferase synthesizes triacylglycerol from diacylglycerol and a fatty acyl-CoA.

Reactions
1. NADH + Dihydroxyacetone phosphate + Hydrogen Ion => NAD + Glycerol 3-phosphate; catalysed by Glycerol-3-phosphate dehydrogenase [NAD(+)], cytoplasmic (GPD1)
2. Palmitoleyl-CoA + Glycerol 3-phosphate => Coenzyme A + LPA(16:1(9Z)/0:0); catalysed by Glycerol-3-phosphate acyltransferase 1, mitochondrial (GPAM)
3. LPA(16:1(9Z)/0:0) + Eicosadienoyl-CoA => Coenzyme A + PA(16:1(9Z)/20:2(11Z,14Z)); catalysed by 1-acyl-sn-glycerol-3-phosphate acyltransferase alpha (AGPAT1)
4. Water + PA(16:1(9Z)/20:2(11Z,14Z)) => DG(16:1(9Z)/20:2(11Z,14Z)/0:0) + Phosphate; catalysed by Phosphatidate phosphatase LPIN1 (LPIN1)
5. Clupanodonoyl-CoA + DG(16:1(9Z)/20:2(11Z,14Z)/0:0) => Coenzyme A + TG(16:1(9Z)/20:2(11Z,14Z)/22:5(7Z,10Z,13Z,16Z,19Z)); catalysed by Diacylglycerol O-acyltransferase 1 (DGAT1)

Linked pathways
Glycolysis via Dihydroxyacetone phosphate

Proteins
Glycerol-3-phosphate acyltransferase 1, mitochondrial (GPAM, Q9HCL2); Glycerol-3-phosphate dehydrogenase [NAD(+)], cytoplasmic (GPD1, P21695); 1-acyl-sn-glycerol-3-phosphate acyltransferase alpha (AGPAT1, Q99943); Diacylglycerol O-acyltransferase 1 (DGAT1, O75907); Phosphatidate phosphatase LPIN1 (LPIN1, Q14693)

Metabolites
Clupanodonoyl-CoA; Coenzyme A; DG(16:1(9Z)/20:2(11Z,14Z)/0:0); Dihydroxyacetone phosphate; Eicosadienoyl-CoA; Glycerol 3-phosphate; Hydrogen Ion; LPA(16:1(9Z)/0:0); NAD; NADH; PA(16:1(9Z)/20:2(11Z,14Z)); Palmitoleyl-CoA; Phosphate; TG(16:1(9Z)/20:2(11Z,14Z)/22:5(7Z,10Z,13Z,16Z,19Z)); Water

References
PMID 18238778, PMID 21873652, PMID 16214399, PMID 8944226, PMID 24549054, PMID 7772607, PMID 14702039, PMID 17974005